Exchange and demand reactions in Rhodoluna lacicola
Subsystem of KBase model GCF_000699505.1, a genome-scale metabolic model of Rhodoluna lacicola. It holds 56 reactions.

Boundary reactions, extracellular space, leaves the system: CO2; Amylotriose; Glycerol-3-phosphate; Thyminose; BET; Thiamin; L-Lysine; Salicin; Sorbitol; Dulcose; L-Isoleucine; Cytosine; D-Mannose; Hg2+; D-Mannitol; Sucrose; Maltose; Uracil; Ursin; Xylose; L-Leucine; Spermidine; Maltohexaose; 4-Hydroxy-benzylalcohol; D-Ribose; L-Valine; Cd2+; BIOT; GLUM; PPi; Putrescine; Pb; N-Acetyl-D-glucosamine; L-Arabinose; TRHL; L-Proline; D-Fructose; Allantoin.

Boundary reactions, extracellular space, both ways: Co2+; Zn2+; Mg; Mn2+; Cl-; fe3; D-Glucose; NH3; Na+; Phosphate; Ca2+; K+; O2; H+; H2O; Cu2+; Sulfate.

Boundary reactions, cytosol, leaves the system: Biomass.